# Carbon fixation pathways in prokaryotes - Paenibacillus sp. RUD330
KEGG pathway prud00720
Organism: Paenibacillus sp. RUD330 (Prokaryotes > Bacteria > Bacilli > Paenibacillus)
Genes are placed on KEGG's reference pathway by orthology. The organism may not use every step.
Only part of this genome's gene assignments is listed here.
Class: Metabolism > Energy metabolism

Carbon fixation is an important pathway for autotrophs living in various environments. Plants and cyanobacteria fix CO2 as organic compounds using solar energy mainly by the reductive pentose phosphate cycle (also called Calvin cycle, Calvin-Benson cycle, or Calvin-Benson-Bassham cycle). There are, at least, five additional carbon fixation pathways known to exist in autotrophic bacteria and archaea, which differ in reducing compounds, energy source, and oxygen sensitivity of enzymes. (i) The reductive citric acid cycle (Arnon-Buchanan cycle) is found in microaerophiles and anaerobes, such as green sulfur bacteria. In one complete turn of this cycle, four molecules of CO2 are fixed by the enzymes that are sensitive to oxygen, resulting in the production of one molecule of oxaloacetate, which is itself an intermediate of the cycle. (ii) The reductive acetyl-CoA pathway (Wood-Ljungdahl pathway) is found in strictly anaerobic bacteria and archaea (Proteobacteria, Planctomycetes, Spirochaetes, and Euryarchaeota), some of which are methane-forming. A bifunctional enzyme, carbon monoxide dehydrogenase/acetyl-CoA synthase, catalyzes the reactions from CO2 to CO and from CO2 to a methyl group, and then to generate acetyl-CoA. (iii) The 3-hydroxypropionate bicycle is found in some green non-sulphur bacteria of the family Chloroflexaceae. In one complete turn of this bicycle, three molecules of bicarbonate are converted into one molecule of pyruvate. In addition, this bicycle provides the secondary benefit of useful intermediates for biosynthesis: acetyl-CoA, glyoxylate, and succinyl-CoA. (iv) The hydroxypropionate-hydroxybutyrate cycle is found in aerobic Crenarchaeota, Acidianus, Metallosphaera, and Sulfolobales. Some of the intermediates and the carboxylation reactions are the same as in the 3-hydroxypropionate bicycle. One complete turn of this cycle generates two molecules of acetyl-CoA, one of which is reutilized in the the cycle and the other is removed for cell material biosynthesis. (v) The dicarboxylate-hydroxybutyrate cycle was named after its intermediates: succinate (a kind of dicarboxylate) and hydroxybutyrate. This cycle has been found only in Ignicoccus hospitals, a strictly anaerobic hyperthermophilic archaea. Recent genome study suggests that this cycle may exist in Desulfurococcales (to which Ignicoccus belongs) and Thermoproteales (a taxon close to the origin of archaea). The first half of the cycle, from acetyl-CoA to succinate-CoA, corresponds to the reductive citric acid cycle and the latter half of the cycle, from succinate-CoA to two molecules of acetyl-CoA, corresponds to the hydroxypropionate-hydroxybutyrate cycle.

Reductive citrate cycle (Arnon-Buchanan cycle) (module M00173, partly present)
(1) Acetyl-CoA => Pyruvate. Reaction R01196 or R10866.
(2) Pyruvate => Phosphoenolpyruvate. Reaction R00199 or R00206.
(3) Phosphoenolpyruvate => Oxaloacetate. Orthophosphate + Oxaloacetate <=> H2O + Phosphoenolpyruvate + CO2 (R00345, EC 4.1.1.31). Catalysed by phosphoenolpyruvate carboxylase: ppc (CIC07_20555).
(4) Oxaloacetate => (S)-Malate. (S)-Malate + NAD+ <=> Oxaloacetate + NADH + H+ (R00342, EC 1.1.1.37). Catalysed by malate dehydrogenase: mdh (CIC07_09860).
(5) (S)-Malate <=> Fumarate. (S)-Malate <=> Fumarate + H2O (R01082, EC 4.2.1.2). Catalysed by fumarate hydratase, class II: fumC (CIC07_14035).
(6) Fumarate <=> Succinate. Quinone + Succinate <=> Hydroquinone + Fumarate (R02164, EC 1.3.5.1). Catalysed by succinate dehydrogenase flavoprotein subunit: sdhA (CIC07_11060); succinate dehydrogenase iron-sulfur subunit: sdhB (CIC07_11055).
(7) Succinate => Succinyl-CoA. ATP + Succinate + CoA <=> ADP + Orthophosphate + Succinyl-CoA (R00405, EC 6.2.1.5). Catalysed by succinyl-CoA synthetase alpha subunit: sucD (CIC07_05910); succinyl-CoA synthetase beta subunit: sucC (CIC07_05915).
(8) Succinyl-CoA => 2-Oxoglutarate. Reaction R01197.
(9) 2-Oxoglutarate => Isocitrate. Isocitrate + NADP+ <=> 2-Oxoglutarate + CO2 + NADPH + H+ (R00267, EC 1.1.1.42). Catalysed by isocitrate dehydrogenase: icd (CIC07_09865).
(10) Isocitrate => cis-Aconitate. Isocitrate <=> cis-Aconitate + H2O (R01900, EC 4.2.1.3). Catalysed by aconitate hydratase A / 2-methylisocitrate dehydratase: acnA (CIC07_22425).
(11) cis-Aconitate => Citrate. Citrate <=> cis-Aconitate + H2O (R01325, EC 4.2.1.3). Catalysed by aconitate hydratase A / 2-methylisocitrate dehydratase: acnA.
(12) Citrate => (3S)-Citryl-CoA. Reaction R01322.
(13) (3S)-Citryl-CoA => Oxaloacetate + Acetyl-CoA. Reaction R00354.

Further reactions
Acetyl-CoA => Malonyl-CoA. ATP + Acetyl-CoA + HCO3- <=> ADP + Orthophosphate + Malonyl-CoA (R00742, EC 6.4.1.2). Catalysed by acetyl-CoA carboxylase, biotin carboxylase subunit: accC (CIC07_02095); acetyl-CoA carboxylase biotin carboxyl carrier protein: accB (CIC07_02090).
Acetate => Acetyl-CoA. ATP + Acetate + CoA <=> AMP + Diphosphate + Acetyl-CoA (R00235, EC 6.2.1.1). Catalysed by acetyl-CoA synthetase: acsA (CIC07_06695).
